Imatm1 (ssbio/Alveolar-Macrophage): Sphingolipid metabolism
Organism: Homo sapiens
15 reactions and 75 genes.

1. N-acylsphingosine amidohydrolase, EC 3.5.1.23
   dihydroceramide pool + H2O ⇌ sphinganine + fatty acid pool  (cytosol)
   Genes: ACER3 or ASAH1 or ACER1 or ACER2 or ASAH2
   Evidence: PMID 12133002, 4475632, 5810070

2. MAR00763, EC 2.7.8.3
   CDP-choline + ceramide pool ⇌ CMP + H+ + SM pool  (endoplasmic reticulum)
   Evidence: PMID 10856719, 13610834

3. UDP-alpha-D-galactose:beta-D-glucosyl-(1<->1)-ceramide 4-beta-D-galactosyltransferase, EC 2.4.1.-
   glucosylceramide pool + UDP-galactose → H+ + LacCer pool + UDP  (endoplasmic reticulum)
   Genes: GLT8D1 or B4GALT7 or PIGV or PIGB or POMGNT1 or B4GALT1 or UGGT2 or GALNT7 or B4GALT2 or A4GNT or B4GALT6 or PIGZ or GLT8D2 or B4GALT4 or GCNT7 or STT3A or UGGT1 or B4GALNT3 or PIGM or OGT or GBGT1 or B3GNT7 or B4GALT5 or B4GALT3 or B3GALT2 or B3GALNT2 or STT3B or B4GALNT2 or MGAT5B or B3GNT2 or B3GALT1 or FUT9 or POFUT3 or QTGAL or B3GNT4 or B3GNT5 or B3GNT8 or B3GNT3 or FUT7 or B4GALNT4 or B3GALT5 or B3GLCT or FUT4 or POFUT4 or B3GNT6 or GLT6D1 or B3GNT9 or ALG1L2
   Evidence: PMID 10856719

4. MAR08148, EC 2.4.1.228
   LacCer pool + UDP-galactose → globotriaosylceramide + H+ + UDP  (Golgi apparatus)
   Genes: A4GALT

5. MAR08149, EC 2.4.1.79
   globotriaosylceramide + UDP-N-acetyl-D-galactosamine → globoside + H+ + UDP  (Golgi apparatus)
   Genes: B3GALNT1

6. MAR08198, EC 2.4.1.88
   globoside + UDP-N-acetyl-D-galactosamine → alpha-GalNAc-globoside + H+ + UDP  (Golgi apparatus)
   Genes: GBGT1

7. MAR08201, EC 3.2.1.49
   alpha-GalNAc-globoside + H+ + UDP → globoside + UDP-N-acetyl-D-galactosamine  (lysosome)
   Genes: NAGA

8. Digalactosylceramide galactohydrolase, EC 3.2.1.22
   digalactosylceramide + H2O → D-galactosyl-N-acylsphingosine + galactose  (lysosome)
   Genes: GLA

9. MAR08219
   dihydroceramide pool + NADP+ → ceramide pool + H+ + NADPH  (cytosol)
   Genes: DEGS1 or DEGS2

10. ceramide:phosphatidylcholine cholinephosphotransferase, EC 2.7.8.27
   ceramide pool + PC-LD pool → 1,2-diacylglycerol-LD-PC pool + SM pool  (cytosol)
   Genes: SGMS2 or SGMS1
   Evidence: PMID 17449912, 14685263, 19233134, 4339164, 4817756, 17982138

11. acyl-CoA:sphingosine N-acyltransferase, EC 2.3.1.24
   ceramide pool + CoA + H+ → sphingosine + acyl-CoA pool  (cytosol)
   Genes: CERS4 or CERS5 or CERS2 or CERS3 or CERS6 or CERS1
   Evidence: PMID 17713573, 1317856, 9655376

12. Ceramide Diffusion
   ceramide pool [extracellular] ⇌ ceramide pool [cytosol]

13. MAR08224
   acetyl-CoA + GD3 → 9-O-acetylated-GD3 + CoA  (cytosol)
   Genes: SLC33A1

14. Beta-Galactosidase, Lysosomal
   H2O + Ganglioside Gm1 → galactose + GM2  (lysosome)
   Genes: CTSA or GALNS or GLB1 or GM2A or PSAP or NEU1

15. Alpha-N-Acetylneuraminate Alpha-2, 8-Sialyltransferase
   GM3 + CMP-N-acetylneuraminate → CMP + H+ + GD3  (extracellular)
   Genes: ST8SIA4

Genes: SGMS2, SGMS1, ACER3, ASAH1, ACER1, ACER2, ASAH2, CERS4, CERS5, CERS2, CERS3, CERS6, CERS1, GLT8D1, B4GALT7, PIGV, PIGB, POMGNT1, B4GALT1, UGGT2, GALNT7, B4GALT2, A4GNT, B4GALT6, PIGZ, GLT8D2, B4GALT4, GCNT7, STT3A, UGGT1, B4GALNT3, PIGM, OGT, GBGT1, B3GNT7, B4GALT5, B4GALT3, B3GALT2, B3GALNT2, STT3B, B4GALNT2, MGAT5B, B3GNT2, B3GALT1, FUT9, POFUT3, QTGAL, B3GNT4, B3GNT5, B3GNT8, B3GNT3, FUT7, B4GALNT4, B3GALT5, B3GLCT, FUT4, POFUT4, B3GNT6, GLT6D1, B3GNT9, ALG1L2, A4GALT, B3GALNT1, NAGA, GLA, DEGS1, DEGS2, SLC33A1, CTSA, GALNS, GLB1, GM2A, PSAP, NEU1, ST8SIA4